AGORA2 Bifidobacterium bifidum LMG 13195: genome-scale metabolic model of Bifidobacterium bifidum LMG 13195 (version 2.01)
AGORA2 reconstructs the metabolism of human-associated microbes: drafts from KBase/ModelSEED refined with the DEMETER pipeline (Heinken et al. 2023, PMID 36658342).

The model has 1324 reactions, 1266 metabolites and 842 genes. Metabolites by compartment: cytosol 1082, extracellular space 184.

Subsystems (reactions, genes):
- Exchange/demand reaction: 198, 119
- Transport, extracellular: 165, 56
- Glycerophospholipid metabolism: 144, 36
- Cell wall biosynthesis: 54, 27
- Nucleotide interconversion: 45, 41
- Glycolysis/gluconeogenesis: 31, 33
- Xenobiotics metabolism: 25, 21
- Folate metabolism: 24, 26
- Arginine and proline metabolism: 23, 31
- Valine, leucine, and isoleucine metabolism: 22, 18
- Methionine and cysteine metabolism: 20, 28
- Aminosugar metabolism: 19, 22
- Flavonoid, isoflavonoid, and polyphenol metabolism: 19, 22
- Pentose phosphate pathway: 19, 20
- Peptide metabolism: 18, 3
- NAD metabolism: 18, 22
- Citric acid cycle: 17, 9
- Glycine, serine, alanine, and threonine metabolism: 16, 20
- O-glycan degradation: 16, 1
- Pyruvate metabolism: 15, 24
- Ubiquinone and other terpenoid-quinone biosynthesis: 15, 3
- Histidine metabolism: 15, 18
- Terpenoid backbone biosynthesis: 15, 15
- Fructose and mannose metabolism: 14, 11
- Drug metabolism: 14, 3
- Starch and sucrose metabolism: 14, 8
- Pyrimidine catabolism: 14, 10
- Tryptophan metabolism: 13, 14
- Thiamine metabolism: 13, 17
- Fatty acid synthesis: 13, 5
- Purine synthesis: 12, 13
- Phenylalanine metabolism: 12, 22
- Pentose and glucuronate interconversions: 11, 14
- Lysine metabolism: 11, 14
- Plant polysaccharide degradation: 11, 8
- Miscellaneous: 11, 16
- Pyrimidine synthesis: 10, 15
- Galactose metabolism: 10, 24
- CoA synthesis: 9, 10
- Propanoate metabolism: 9, 19
- Beta-alanine metabolism: 8, 14
- Tyrosine metabolism: 8, 22
- Vitamin B6 metabolism: 8, 12
- Urea cycle: 8, 10
- Alanine and aspartate metabolism: 8, 15
- Glutamate metabolism: 8, 12
- Purine catabolism: 7, 10
- Inositol phosphate metabolism: 7, 5
- Vitamin B12 metabolism: 6, 0
- Sulfur metabolism: 5, 12
- Sphingolipid metabolism: 5, 13
- Reactions with no subsystem: 5, 8
- Bile acid metabolism: 5, 2
- Vitamin B2 metabolism: 5, 6
- Glyoxylate and dicarboxylate metabolism: 5, 8
- N-glycan degradation: 4, 14
- Nucleotide salvage pathway: 4, 5
- Glutathione metabolism: 4, 7
- Vitamin A metabolism: 4, 6
- Aminobenzoate degradation: 3, 5
- Ascorbate and aldarate metabolism: 3, 6
- Cholesterol metabolism: 3, 1
- Lipopolysaccharide biosynthesis: 3, 5
- Unassigned: 3, 4
- Benzoate degradation: 2, 3
- Zeatin biosynthesis: 2, 2
- Fatty acid oxidation: 2, 3
- Butanoate metabolism: 2, 4
- Atrazine degradation: 2, 6
- Methane metabolism: 2, 1
- Nucleotide sugar metabolism: 2, 6
- Bile acid synthesis: 2, 4
- Selenoamino acid metabolism: 2, 4
- Histone phosphorylation: 2, 4
- Limonene and pinene degradation: 2, 2
- Others: 2, 4
- Biotin metabolism: 1, 2
- C5-branched dibasic acid metabolism: 1, 1
- Toluene degradation: 1, 1
- Heme synthesis: 1, 1
- Diphthamide synthesis: 1, 1
- Squalene and cholesterol synthesis: 1, 2
- Heparan sulfate degradation: 1, 3
- tRNA Charging: 1, 1
- Geraniol degradation: 1, 2
- Tetrahydrobiopterin metabolism: 1, 1
- Glycosphingolipid metabolism: 1, 12
- Primary amine metabolism: 1, 2
- Cyanoamino acid metabolism: 1, 2
- Oxidative phosphorylation: 1, 3
- Lipoate metabolism: 1, 1
- Taurine and hypotaurine metabolism: 1, 2
- ROS detoxification: 1, 2